Pathway: Glycerophospholipid metabolism - Curtobacterium sp. TXMA1
KEGG pathway curt00564
Organism: Curtobacterium sp. TXMA1 (Prokaryotes > Bacteria > Actinomycetota > Curtobacterium)
Derived from the reference map by orthology, which does not show that the pathway is active here.
Only part of this genome's gene assignments is listed here.
Class: Metabolism > Lipid metabolism

Reactions:
CDP-diacylglycerol => Phosphatidylglycerophosphate. CDP-diacylglycerol + sn-Glycerol 3-phosphate <=> CMP + Phosphatidylglycerophosphate (R01801, EC 2.7.8.5). Catalysed by CDP-diacylglycerol---glycerol-3-phosphate 3-phosphatidyltransferase: pgsA (LCG91_05415).
Phosphatidylglycerol => Cardiolipin. 2 Phosphatidylglycerol <=> Cardiolipin + Glycerol (R07390, EC 2.7.8.-). Catalysed by cardiolipin synthase A/B: cls (LCG91_11040).
